AGORA2 Campylobacter jejuni subsp jejuni LMG 23223: Miscellaneous
Organism: Campylobacter jejuni subsp jejuni LMG 23223
11 reactions and 14 genes.

reaction | equation | compartment | EC | gene rule | PMID
AAPAT: ADP:alpha-D-aldose-1-phosphate adenylyltransferase | ADP + beta-L-Aldose 1-phosphate <=> ADP-aldose + hydrogenphosphate | cytosol | - | WP_002872792.1 | -
AMDH: Amide hydrolase | Amide + Water <=> R total + Ammonium | cytosol | - | CJE104_RS02715 or CJE104_RS02580 | -
CSDPGS: cyclic 2,3-diphosphoglycerate synthase | 2,3-bisphosphonato-D-glycerate(5-) + ATP + proton <=> ADP + Cyclic 2,3-bisphospho-D-glycerate + hydrogenphosphate | cytosol | - | CJE104_RS02790 | -
GLYALDPP: D-Glyceraldehyde 3-phosphate phosphatase | L-arginine + Glyceraldehyde 3-phosphate <=> proton + L-N2-(2-Carboxyethyl)arginine + hydrogenphosphate | cytosol | - | WP_002872855.1 or CJE104_RS02245 | -
H2CO3D: Carboxylic Acid Dissociation | Carbon dioxide + Water <=> proton + Bicarbonate | cytosol | 4.2.1.1 | WP_002859401.1 or CJE104_RS01380 | -
HMR_9522: Aminoacyl-tRNA Aminoacylhydrolase | N-Substituted-Aminoacyl-tRNA + Water => N-Substituted-Amino-Acid + tRNA | cytosol | 3.1.1.29 | CJE104_RS03880 | -
OHNADOR: alcohol:NAD+ oxidoreductase | 2-Hydroxymethylnaphthalene + Nicotinamide adenine dinucleotide <=> 2-Naphthaldehyde + proton + Nicotinamide adenine dinucleotide - reduced | cytosol | - | WP_002872958.1 or CJE104_RS00525 | -
OHOR: alcohol:NAD+ oxidoreductase | 1-Hydroxymethylnaphthalene + Nicotinamide adenine dinucleotide <=> 1-Naphthaldehyde + proton + Nicotinamide adenine dinucleotide - reduced | cytosol | - | WP_002872958.1 or CJE104_RS00525 | -
POHNADOR: primary_alcohol:NAD+ oxidoreductase | Primary alcohol + Nicotinamide adenine dinucleotide <=> Aldehyde + proton + Nicotinamide adenine dinucleotide - reduced | cytosol | - | WP_002872958.1 or CJE104_RS00525 | -
PRDX: Peroxidase (Multiple Substrates) | Hydrogen peroxide + methanol => formaldehyde + 2 Water | cytosol | 1.11.1.21, 1.11.1.6, 1.11.1.7 | (CJE104_RS03720 or WP_002872692.1) or WP_002854219.1 | -
SOHOR: Secondary_alcohol:NAD+ oxidoreductase | Secondary alcohol + Nicotinamide adenine dinucleotide <=> proton + Ketone + Nicotinamide adenine dinucleotide - reduced | cytosol | - | CJE104_RS00525 or WP_002872958.1 | -